Mus musculus (SchroederLabWSU/ecMMU1868-TPS): Blood group synthesis
Organism: Mus musculus
45 reactions and 10 genes.

- Galactosyl Glucosyl Ceramide + Uridine-5'-Diphosphate-N-Acetyl-Alpha-D-Glucosamine -> Lactotriaosylceramide + H+ + Uridine Diphosphate in the Golgi. UDP-GlcNAc:betaGal beta-1,3-N-acetylglucosaminyltransferase 5, encoded by B3gnt5. MetaNetX MNXR96198.
- Lactotriaosylceramide + Uridine-5'-Diphosphate-D-Galactose -> D-Glucosylceramide + H+ + Uridine Diphosphate in the Golgi. Beta galactosyltransferase, no gene assigned. MetaNetX MNXR96167.
- D-Glucosylceramide + Guanosine-5'-Diphosphate-L-Fucose -> Type Ih Glycolipid + GDP + H+ in the Golgi. Galactoside 2-alpha-L-fucosyltransferase 1 (EC 2.4.1.69), encoded by Fut1. MetaNetX MNXR99721.
- Type Ih Glycolipid + Uridine-5'-Diphosphate-N-Acetyl-D-Galactosamine -> Type Ia Glycolipid + H+ + Uridine Diphosphate in the Golgi. ABO blood group (transferase A, alpha 1-3-N-acetylgalactosaminyltransferase; transferase B, alpha 1-3-galactosyltransferase), encoded by Abo. MetaNetX MNXR95168.
- Type Ia Glycolipid + Guanosine-5'-Diphosphate-L-Fucose -> (Gal)2 (GalNac)1 (Glc)1 (GlcNac)1 (LFuc)2 (Cer)1 + GDP + H+ in the Golgi. Fucosyltransferase 3 (galactoside 3(4)-L-fucosyltransferase, Lewis blood group included) 1, no gene assigned. MetaNetX MNXR99737.
- Type Ih Glycolipid + Uridine-5'-Diphosphate-D-Galactose -> Gal-Alpha1->3(Fuc-Alpha1->2)Gal-Beta1->3GlcNac-Beta1->3LacCer + H+ + Uridine Diphosphate in the Golgi. ABO blood group (transferase A, alpha 1-3-N-acetylgalactosaminyltransferase; transferase B, alpha 1-3-galactosyltransferase), encoded by Abo. MetaNetX MNXR95170.
- Gal-Alpha1->3(Fuc-Alpha1->2)Gal-Beta1->3GlcNac-Beta1->3LacCer + Guanosine-5'-Diphosphate-L-Fucose -> (Gal)3 (Glc)1 (GlcNac)1 (LFuc)2 (Cer)1 + GDP + H+ in the Golgi. Fucosyltransferase 3 (galactoside 3(4)-L-fucosyltransferase, Lewis blood group included) 1, no gene assigned. MetaNetX MNXR99741.
- Type Ih Glycolipid + Guanosine-5'-Diphosphate-L-Fucose -> Leb Glycolipid + GDP + H+ in the Golgi. Fucosyltransferase 3 (galactoside 3(4)-L-fucosyltransferase, Lewis blood group included) 1, no gene assigned. MetaNetX MNXR99739.
- Cytidine-5'-Monophosphate-N-Acetyl-Beta-Neuraminate + D-Glucosylceramide -> (Gal)3 (Glc)1 (GlcNac)1 (Cer)1 + Cytidine 5'-Monophosphate + H+ in the Golgi. ST3 beta-galactoside alpha-2,3-sialyltransferase 3, encoded by St3gal3. MetaNetX MNXR104549.
- (Gal)3 (Glc)1 (GlcNac)1 (Cer)1 + Guanosine-5'-Diphosphate-L-Fucose -> Iv3-A-Neu5Ac,Iii4-A-Fuc-Lc4Cer + GDP + H+ in the Golgi. Fucosyltransferase 3 (galactoside 3(4)-L-fucosyltransferase, Lewis blood group included) 1, no gene assigned. MetaNetX MNXR99735.
- Lactotriaosylceramide + Uridine-5'-Diphosphate-D-Galactose -> Lactoneotetraosylceramide + H+ + Uridine Diphosphate in the Golgi. UDP-GlcNAc:betaGal beta-1,3-N-acetylglucosaminyltransferase 3, Golgi apparatus, encoded by B3gnt3. MetaNetX MNXR96173.
- Lactoneotetraosylceramide + Uridine-5'-Diphosphate-N-Acetyl-Alpha-D-Glucosamine -> N-Acetyl-D-Glucosaminyl-1,3-Beta-D-Galactosyl-1,4-N-Acetyl-Beta-D-Glucosaminyl-1,3-Beta-D-Galactosyl-1,4-Beta-D-Glucosylceramide + H+ + Uridine Diphosphate in the Golgi. UDP-GlcNAc:betaGal beta-1,3-N-acetylglucosaminyltransferase 1, encoded by B3gnt2. MetaNetX MNXR96169.
- N-Acetyl-D-Glucosaminyl-1,3-Beta-D-Galactosyl-1,4-N-Acetyl-Beta-D-Glucosaminyl-1,3-Beta-D-Galactosyl-1,4-Beta-D-Glucosylceramide + Uridine-5'-Diphosphate-D-Galactose -> Nlc6Cer + H+ + Uridine Diphosphate in the Golgi. UDP-GlcNAc:betaGal beta-1,3-N-acetylglucosaminyltransferase 3, Golgi apparatus, encoded by B3gnt3. MetaNetX MNXR96177.
- Nlc6Cer + Uridine-5'-Diphosphate-N-Acetyl-Alpha-D-Glucosamine -> Nlc7Cer + H+ + Uridine Diphosphate in the Golgi. UDP-GlcNAc:betaGal beta-1,3-N-acetylglucosaminyltransferase 1, encoded by B3gnt2. MetaNetX MNXR96171.
- Nlc7Cer + Uridine-5'-Diphosphate-D-Galactose -> Nlc8Cer + H+ + Uridine Diphosphate in the Golgi. UDP-GlcNAc:betaGal beta-1,3-N-acetylglucosaminyltransferase 3, Golgi apparatus, encoded by B3gnt3. MetaNetX MNXR96183.
- Nlc8Cer + Guanosine-5'-Diphosphate-L-Fucose -> (Gal)4 (Glc)1 (GlcNac)3 (LFuc)1 (Cer)1 + GDP + H+ in the Golgi. Alpha-(1,3)-fucosyltransferase, encoded by Fut9. MetaNetX MNXR99763.
- (Gal)4 (Glc)1 (GlcNac)3 (LFuc)1 (Cer)1 + Guanosine-5'-Diphosphate-L-Fucose -> (Gal)4 (Glc)1 (GlcNac)3 (LFuc)2 (Cer)1 + GDP + H+ in the Golgi. Alpha-(1,3)-fucosyltransferase, encoded by Fut9. MetaNetX MNXR99743.
- (Gal)4 (Glc)1 (GlcNac)3 (LFuc)2 (Cer)1 + Guanosine-5'-Diphosphate-L-Fucose -> (Gal)4 (Glc)1 (GlcNac)3 (LFuc)3 (Cer)1 + GDP + H+ in the Golgi. Alpha-(1,3)-fucosyltransferase, encoded by Fut9. MetaNetX MNXR99745.
- Nlc6Cer + Guanosine-5'-Diphosphate-L-Fucose -> Vi2Fuc-Nlc6 + GDP + H+ in the Golgi. Galactoside 2-alpha-L-fucosyltransferase 1, encoded by Fut1. MetaNetX MNXR99727.
- Vi2Fuc-Nlc6 + Uridine-5'-Diphosphate-N-Acetyl-D-Galactosamine -> (Gal)3 (GalNac)1 (Glc)1 (GlcNac)2 (LFuc)1 (Cer)1 + H+ + Uridine Diphosphate in the Golgi. ABO blood group (transferase A, alpha 1-3-N-acetylgalactosaminyltransferase; transferase B, alpha 1-3-galactosyltransferase), encoded by Abo. MetaNetX MNXR95178.
- (Gal)3 (GalNac)1 (Glc)1 (GlcNac)2 (LFuc)1 (Cer)1 + Uridine-5'-Diphosphate-D-Galactose -> (Gal)4 (GalNac)1 (Glc)1 (GlcNac)2 (LFuc)1 (Cer)1 + H+ + Uridine Diphosphate in the Golgi. UDP-GlcNAc:betaGal beta-1,3-N-acetylglucosaminyltransferase 3, Golgi apparatus, encoded by B3gnt3. MetaNetX MNXR96179.
- (Gal)4 (GalNac)1 (Glc)1 (GlcNac)2 (LFuc)1 (Cer)1 + Guanosine-5'-Diphosphate-L-Fucose -> (Gal)4 (GalNac)1 (Glc)1 (GlcNac)2 (LFuc)2 (Cer)1 + GDP + H+ in the Golgi. Galactoside 2-alpha-L-fucosyltransferase 1, encoded by Fut1. MetaNetX MNXR99729.
- (Gal)4 (GalNac)1 (Glc)1 (GlcNac)2 (LFuc)2 (Cer)1 + Uridine-5'-Diphosphate-N-Acetyl-D-Galactosamine -> Type Iiiab + H+ + Uridine Diphosphate in the Golgi. ABO blood group (transferase A, alpha 1-3-N-acetylgalactosaminyltransferase; transferase B, alpha 1-3-galactosyltransferase), encoded by Abo. MetaNetX MNXR95180.
- Vi2Fuc-Nlc6 + Uridine-5'-Diphosphate-D-Galactose -> (Gal)4 (Glc)1 (GlcNac)2 (LFuc)1 (Cer)1 + H+ + Uridine Diphosphate in the Golgi. ABO blood group (transferase A, alpha 1-3-N-acetylgalactosaminyltransferase; transferase B, alpha 1-3-galactosyltransferase), encoded by Abo. MetaNetX MNXR95182.
- Vi2Fuc-Nlc6 + Guanosine-5'-Diphosphate-L-Fucose -> (Gal)3 (Glc)1 (GlcNac)2 (LFuc)2 (Cer)1 + GDP + H+ in the Golgi. Alpha-(1,3)-fucosyltransferase, encoded by Fut9. MetaNetX MNXR99753.
- (Gal)3 (Glc)1 (GlcNac)2 (LFuc)2 (Cer)1 + Guanosine-5'-Diphosphate-L-Fucose -> (Gal)3 (Glc)1 (GlcNac)2 (LFuc)3 (Cer)1 + GDP + H+ in the Golgi. Alpha-(1,3)-fucosyltransferase, encoded by Fut9. MetaNetX MNXR99755.
- Nlc6Cer + Guanosine-5'-Diphosphate-L-Fucose -> V3Fuc-Nlc6Cer + GDP + H+ in the Golgi. Alpha-(1,3)-fucosyltransferase, encoded by Fut9. MetaNetX MNXR99757.
- V3Fuc-Nlc6Cer + Guanosine-5'-Diphosphate-L-Fucose -> V3Fuc,Iii3Fuc-Nlc6Cer + GDP + H+ in the Golgi. Alpha-(1,3)-fucosyltransferase, encoded by Fut9. MetaNetX MNXR99759.
- Nlc6Cer + Guanosine-5'-Diphosphate-L-Fucose -> Iii3Fuc-Nlc6Cer + GDP + H+ in the Golgi. Alpha-(1,3)-fucosyltransferase, encoded by Fut9. MetaNetX MNXR99761.
- Nlc6Cer + Uridine-5'-Diphosphate-N-Acetyl-Alpha-D-Glucosamine -> (Gal)3 (Glc)1 (Glcnac)3 (Cer)1 + H+ + Uridine Diphosphate in the Golgi. N-acetyllactosaminide beta-1,6-N-acetylglucosaminyl-transferase, encoded by Gcnt2. MetaNetX MNXR100076.
- (Gal)3 (Glc)1 (Glcnac)3 (Cer)1 + Uridine-5'-Diphosphate-D-Galactose -> I-Antigen + H+ + Uridine Diphosphate in the Golgi. UDP-GlcNAc:betaGal beta-1,3-N-acetylglucosaminyltransferase 3, Golgi apparatus, encoded by B3gnt3. MetaNetX MNXR96181.
- I-Antigen + 2 Guanosine-5'-Diphosphate-L-Fucose -> (Gal)4 (Glc)1 (GlcNac)3 (LFuc)2 (Cer)1 + 2 GDP + 2 H+ in the Golgi. Galactoside 2-alpha-L-fucosyltransferase 1, encoded by Fut1. MetaNetX MNXR99731.
- (Gal)4 (Glc)1 (GlcNac)3 (LFuc)2 (Cer)1 + 2 Uridine-5'-Diphosphate-D-Galactose -> (Gal)6 (Glc)1 (GlcNac)3 (LFuc)2 (Cer)1 + 2 H+ + 2 Uridine Diphosphate in the Golgi. ABO blood group (transferase A, alpha 1-3-N-acetylgalactosaminyltransferase; transferase B, alpha 1-3-galactosyltransferase), encoded by Abo. MetaNetX MNXR95184.
- Cytidine-5'-Monophosphate-N-Acetyl-Beta-Neuraminate + Nlc6Cer -> Vi3Neuac-Nlc6Cer + Cytidine 5'-Monophosphate + H+ in the Golgi. Type 2 lactosamine alpha-2,3-sialyltransferase, encoded by St3gal6. MetaNetX MNXR104553.
- Lactoneotetraosylceramide + Guanosine-5'-Diphosphate-L-Fucose -> Type Iih Glycolipid + GDP + H+ in the Golgi. Galactoside 2-alpha-L-fucosyltransferase 1, encoded by Fut1. MetaNetX MNXR99723.
- Type Iih Glycolipid + Uridine-5'-Diphosphate-D-Galactose -> (Gal)3 (Glc)1 (GlcNac)1 (LFuc)1 (Cer)1 + H+ + Uridine Diphosphate in the Golgi. ABO blood group (transferase A, alpha 1-3-N-acetylgalactosaminyltransferase; transferase B, alpha 1-3-galactosyltransferase), encoded by Abo. MetaNetX MNXR95172.
- Type Iih Glycolipid + Uridine-5'-Diphosphate-N-Acetyl-D-Galactosamine -> (Gal)2 (GalNac)1 (Glc)1 (GlcNac)1 (LFuc)1 (Cer)1 + H+ + Uridine Diphosphate in the Golgi. ABO blood group (transferase A, alpha 1-3-N-acetylgalactosaminyltransferase; transferase B, alpha 1-3-galactosyltransferase), encoded by Abo. MetaNetX MNXR95174.
- (Gal)2 (GalNac)1 (Glc)1 (GlcNac)1 (LFuc)1 (Cer)1 + Uridine-5'-Diphosphate-D-Galactose -> (Gal)3 (GalNac)1 (Glc)1 (GlcNac)1 (LFuc)1 (Cer)1 + H+ + Uridine Diphosphate in the Golgi. UDP-GlcNAc:betaGal beta-1,3-N-acetylglucosaminyltransferase 3, Golgi apparatus, encoded by B3gnt3. MetaNetX MNXR96175.
- (Gal)3 (GalNac)1 (Glc)1 (GlcNac)1 (LFuc)1 (Cer)1 + Guanosine-5'-Diphosphate-L-Fucose -> Type Iiih Glycolipid + GDP + H+ in the Golgi. Galactoside 2-alpha-L-fucosyltransferase 1, encoded by Fut1. MetaNetX MNXR99725.
- Type Iiih Glycolipid + Uridine-5'-Diphosphate-N-Acetyl-D-Galactosamine -> Type Iiia Glycolipid + H+ + Uridine Diphosphate in the Golgi. ABO blood group (transferase A, alpha 1-3-N-acetylgalactosaminyltransferase; transferase B, alpha 1-3-galactosyltransferase), encoded by Abo. MetaNetX MNXR95176.
- Type Iih Glycolipid + Guanosine-5'-Diphosphate-L-Fucose -> Ley Glycolipid + GDP + H+ in the Golgi. Alpha-(1,3)-fucosyltransferase, encoded by Fut9. MetaNetX MNXR99751.
- Lactoneotetraosylceramide + Guanosine-5'-Diphosphate-L-Fucose -> Lacto-N-Fucopentaosyl Iii Ceramide + GDP + H+ in the Golgi. Alpha-(1,3)-fucosyltransferase, encoded by Fut9. MetaNetX MNXR99747.
- Cytidine-5'-Monophosphate-N-Acetyl-Beta-Neuraminate + Lactoneotetraosylceramide -> Alpha-N-Acetylneuraminyl-2,3-Beta-D-Galactosyl-1,4-N-Acetyl-Beta-D-Glucosaminyl-1,3-Beta-D-Galactosyl-1,4-D-Glucosylceramide + Cytidine 5'-Monophosphate + H+ in the Golgi. Type 2 lactosamine alpha-2,3-sialyltransferase (EC 2.4.99.10), encoded by St3gal6. MetaNetX MNXR104551.
- Alpha-N-Acetylneuraminyl-2,3-Beta-D-Galactosyl-1,4-N-Acetyl-Beta-D-Glucosaminyl-1,3-Beta-D-Galactosyl-1,4-D-Glucosylceramide + Guanosine-5'-Diphosphate-L-Fucose -> Iv3-A-Neuac,Iii3-A-Fuc-Nlc4Cer + GDP + H+ in the Golgi. Alpha-(1,3)-fucosyltransferase, encoded by Fut9. MetaNetX MNXR99749.
- Alpha-N-Acetylneuraminyl-2,3-Beta-D-Galactosyl-1,4-N-Acetyl-Beta-D-Glucosaminyl-1,3-Beta-D-Galactosyl-1,4-D-Glucosylceramide + Cytidine-5'-Monophosphate-N-Acetyl-Beta-Neuraminate -> 3',8'-LD1 + Cytidine 5'-Monophosphate + H+ in the Golgi. Alpha-2,8-sialyltransferase 8E, encoded by St8sia5. MetaNetX MNXR104590.